P1_A1 (Mvgnu/glyclact): Pyruvate metabolism
Organism: an organism or community that the file does not name
17 reactions and 15 genes.
The model file names no subsystems; reactions are grouped by the subsystem or pathway that their identifiers have in BiGG, VMH, KEGG or MetaCyc, so a group may be only a fragment of its pathway.

reaction | equation | compartment | EC | gene rule | PMID
AADb | Acetate + ATP <-> Acetyl-adenylate + Diphosphate | cytosol | - | MBNKMGEK_04995 | -
AADa | Acetyl-adenylate + CoA <-> Acetyl-CoA + AMP | cytosol | - | MBNKMGEK_04995 | -
ACALD: Acetaldehyde dehydrogenase (acetylating) | Acetaldehyde + CoA + NAD+ <-> Acetyl-CoA + H+ + NADH | cytosol | 1.2.1.10 | MBNKMGEK_00147 | -
PTAr: Phosphotransacetylase | Acetyl-CoA + Phosphate <-> Acetyl phosphate + CoA | cytosol | 2.3.1.8 | MBNKMGEK_03499 | -
ACKr: Acetate kinase | Acetate + ATP <-> Acetyl phosphate + ADP | cytosol | 2.7.2.1, 2.7.2.15 | MBNKMGEK_03935 | -
ACS: Acetyl-CoA synthetase | Acetate + ATP + CoA -> Acetyl-CoA + AMP + Diphosphate | cytosol | 6.2.1.1 | MBNKMGEK_03905 or MBNKMGEK_04995 | -
LALDO: D-Lactaldehyde NAD+ oxidoreductase (glutathione-formylating) | Reduced glutathione + D-Lactaldehyde + NAD+ <-> H+ + (R)-S-Lactoylglutathione + NADH | cytosol | - | - | -
LDH_D: D-lactate dehydrogenase | D-Lactate + NAD+ <-> H+ + NADH + Pyruvate | cytosol | 1.1.1.28 | MBNKMGEK_01622 | -
PFL: Pyruvate formate lyase | CoA + Pyruvate -> Acetyl-CoA + Formate | cytosol | 2.3.1.54 | MBNKMGEK_03407 or (MBNKMGEK_03407 and MBNKMGEK_03408) | -
PFOR: Pyruvate flavodoxin oxidoreductase | CoA + Flavodoxin (oxidized) - obsolete + H+ + Pyruvate -> Acetyl-CoA + CO2 + Flavodoxin (reduced) - obsolete | cytosol | 1.2.7.-, 1.2.7.1 | - | -
PYRDC: Pyruvate decarboxylase | H+ + Pyruvate -> Acetaldehyde + CO2 | cytosol | 4.1.1.1 | MBNKMGEK_04680 | -
ALCD2ir: Alcohol dehydrogenase  reverse rxn  acetaldehyde   ethanol | Acetaldehyde + H+ + NADH <-> Ethanol + NAD+ | cytosol | 1.1.1.1, 1.1.1.71 | MBNKMGEK_02677 or MBNKMGEK_04091 | -
ALCD2x: Alcohol dehydrogenase (ethanol) | Ethanol + NAD+ <-> Acetaldehyde + H+ + NADH | cytosol | 1.1.1.1, 1.1.1.71 | MBNKMGEK_04091 | -
NAabcO: Sodium transport out via ABC system | ATP [cytosol] + H2O [cytosol] + Sodium [cytosol] -> ADP [cytosol] + H+ [cytosol] + Sodium [extracellular space] + Phosphate [cytosol] | several | 3.6.3.15, 3.6.3.7 | MBNKMGEK_01443 | -
OAADC: Oxaloacetate decarboxylase | H+ + Oxaloacetate -> CO2 + Pyruvate | cytosol | 1.1.1.38, 1.1.1.40, 4.1.1.3 | MBNKMGEK_03108 | -
OAADCS: Oxaloacetate decarboxylase sodium pump | H+ [cytosol] + 2 Sodium [cytosol] + Oxaloacetate [cytosol] -> CO2 [cytosol] + 2 Sodium [periplasm] + Pyruvate [cytosol] | several | - | MBNKMGEK_04991 | -
PANO | H2O + Methylglyoxal + NAD+ -> 2 H+ + NADH + Pyruvate | cytosol | - | MBNKMGEK_03768 | -